AGORA2 Escherichia coli MP021017 9: Folate metabolism
Organism: Escherichia coli MP021017 9
29 reactions and 32 genes.

1. 4-amino-4-deoxychorismate synthase, EC 2.6.1.85
   chorismate + L-glutamine => 4-amino-4-deoxychorismate + L-glutamate  (cytosol)
   Genes: 1116063.3.2001_22.peg or 1116063.3.3788_21.peg

2. 4-aminobenzoate synthase, EC 4.1.3.38
   4-amino-4-deoxychorismate => 4-Aminobenzoate + H+ + Pyruvate  (cytosol)
   Genes: 1116063.3.1143.peg

3. dihydropteroate synthase, EC 2.5.1.15
   2-Amino-4-hydroxy-6-hydroxymethyl-7,8-dihydropteridine + 4-Aminobenzoate => Dihydropteroate + H2O  (cytosol)
   Genes: (ECMP0210179_RS18055 or WP_000764731.1) or WP_000445231.1

4. dihydrofolate synthase, EC 6.3.2.12
   ATP + Dihydropteroate + L-glutamate => ADP + 7,8-Dihydrofolate + H+ + phosphate  (cytosol)
   Genes: 1116063.3.2558_11_19.peg

5. dihydrofolate reductase, EC 1.5.1.3
   7,8-Dihydrofolate + NADP+ <=> Folate + NADPH  (cytosol)
   Genes: ECMP0210179_RS08705 or (WP_000624375.1 or ECMP0210179_RS00755)

6. Dihydrofolate Reductase, EC 1.5.1.3
   7,8-Dihydrofolate + H+ + NADPH <=> NADP+ + 5,6,7,8-Tetrahydrofolate  (cytosol)
   Genes: 1116063.3.147_12.peg

7. 5-Formyltetrahydrofolate:L-glutamate N-formiminotransferase
   5-formyltetrahydrofolate(2-) + L-glutamate <=> H+ + N-Formyl-L-glutamate + 5,6,7,8-Tetrahydrofolate  (cytosol)
   Genes: ECMP0210179_RS18585 or WP_001402578.1

8. TetrahydrofolateL-glutamate gamma-ligase (ADP-forming), EC 6.3.2.17
   ATP + L-glutamate + 5,6,7,8-Tetrahydrofolate => ADP + H+ + phosphate + Tetrahydrofolyl-[Glu](2)  (cytosol)
   Genes: 1116063.3.2558_11_19.peg

9. Glutamate formiminotransferase (EC 2.1.2.5) @ Glutamate formyltransferase
   5-Formiminotetrahydrofolate + L-glutamate <=> N-Formimidoyl-L-glutamate + H+ + 5,6,7,8-Tetrahydrofolate  (cytosol)
   Genes: WP_001402578.1 or ECMP0210179_RS18585

10. Glycine Cleavage System, EC 2.1.2.10
   Glycine + NAD+ + 5,6,7,8-Tetrahydrofolate => CO2 + 5,10-Methylenetetrahydrofolate + NADH + Ammonium  (cytosol)
   Genes: ECMP0210179_RS13790 or WP_001028614.1

11. methylenetetrahydrofolate reductase NADPH2, EC 1.5.1.20
   5-Methyltetrahydrofolate + NADP+ <=> 2 H+ + 5,10-Methylenetetrahydrofolate + NADPH  (cytosol)
   Genes: WP_000007523.1 or ECMP0210179_RS22185

12. Methylenetetrahydrofolate Dehydrogenase (NADP), EC 1.5.1.5
   5,10-Methylenetetrahydrofolate + NADP+ <=> 5,10-Methenyltetrahydrofolate + NADPH  (cytosol)
   Genes: ECMP0210179_RS02875 and ECMP0210179_RS02875

13. aminomethyltransferase
   5-formyltetrahydrofolate(2-) + H+ <=> H2O + 5,10-Methenyltetrahydrofolate  (cytosol)
   Genes: ECMP0210179_RS13790 or WP_001028614.1

14. Methenyltetrahydrofolate Cyclohydrolase, EC 3.5.4.9
   H2O + 5,10-Methenyltetrahydrofolate <=> 10-Formyltetrahydrofolate + H+  (cytosol)
   Genes: ECMP0210179_RS02875 and ECMP0210179_RS02875

15. Folylpolyglutamate Synthetase (10Fthf), EC 6.3.2.17
   10-Formyltetrahydrofolate + ATP + 4 L-glutamate => 10-formyltetrahydrofolate-[Glu](5) + ADP + 3 H2O + H+ + phosphate  (cytosol)
   Genes: ECMP0210179_RS12855 and ECMP0210179_RS12855

16. formyltetrahydrofolate deformylase, EC 3.5.1.10
   10-Formyltetrahydrofolate + H2O => Formate + H+ + 5,6,7,8-Tetrahydrofolate  (cytosol)
   Genes: ECMP0210179_RS06500 or WP_001599337.1

17. rxn03005
   N2-Formyl-N1-(5-phospho-D-ribosyl)glycinamide + 2 H+ + 5,6,7,8-Tetrahydrofolate <=> N1-(5-Phospho-D-ribosyl)glycinamide + H2O + 5,10-Methenyltetrahydrofolate  (cytosol)
   Genes: ECMP0210179_RS13790 or WP_001028614.1

18. dihydropteroate synthase, EC 2.5.1.15
   2-Amino-4-hydroxy-6-hydroxymethyl-7,8-dihydropteridine diphosphate + 4-Aminobenzoate => Dihydropteroate + Diphosphate  (cytosol)
   Genes: 1116063.3.3610.peg

19. alkaline phosphatase (Dihydroneopterin), EC 3.1.3.1
   7,8-dihydroneopterin 3-triphosphate(4-) + 3 H2O => Dihydroneopterin + 2 H+ + 3 phosphate  (cytosol)
   Genes: ECMP0210179_RS02165 or WP_001408452.1

20. dihydroneopterin aldolase, EC 4.1.2.25
   Dihydroneopterin => 2-Amino-4-hydroxy-6-hydroxymethyl-7,8-dihydropteridine + glycolaldehyde  (cytosol)
   Genes: 1116063.3.3475_7.peg

21. 2-amino-4-hydroxy-6-hydroxymethyldihydropteridine diphosphokinase, EC 2.7.6.3
   2-Amino-4-hydroxy-6-hydroxymethyl-7,8-dihydropteridine + ATP => 2-Amino-4-hydroxy-6-hydroxymethyl-7,8-dihydropteridine diphosphate + AMP + H+  (cytosol)
   Genes: 1116063.3.247.peg

22. Meso-diaminopimelate D-dehydrogenase, EC 1.4.1.16
   meso-2,6-Diaminoheptanedioate + H2O + NADP+ <=> H+ + L-2-Amino-6-oxopimelate + NADPH + Ammonium  (cytosol)
   Genes: 1116063.3.3200.peg

23. Dihydroneopterin triphosphate pyrophosphatase, EC 3.6.1.-
   7,8-dihydroneopterin 3-triphosphate(4-) + H2O => Dihydroneopterin monophosphate + H+ + Diphosphate  (cytosol)

24. Dihydroneopterin monophosphate dephosphorylase, EC 3.6.1.-
   Dihydroneopterin monophosphate + H2O => Dihydroneopterin + phosphate  (cytosol)

25. 5-Formethyltetrahydrofolate Cyclo-Ligase, EC 6.3.3.2
   5-formyltetrahydrofolate(2-) + ATP => ADP + 5,10-Methenyltetrahydrofolate + phosphate  (cytosol)
   Genes: WP_001685460.1 or ECMP0210179_RS16505

26. GTP 7, 8-8, 9-Dihydrolase, EC 3.5.4.16
   GTP + H2O => Formamidopyrimidine nucleoside triphosphate  (cytosol)
   Genes: ECMP0210179_RS12020 or (WP_001685694.1 or ECMP0210179_RS20690)

27. Formamidopyrimidine Nucleoside Triphosphate 7, 8-8, 9-Dihydrolase, EC 3.5.4.16
   Formamidopyrimidine nucleoside triphosphate + H2O => 2,5-Diaminopyrimidine nucleoside triphosphate + Formate + H+  (cytosol)
   Genes: ECMP0210179_RS12020 or (WP_001685694.1 or ECMP0210179_RS20690)

28. GTP 7, 8-8, 9-Dihydrolase, EC 3.5.4.16
   2,5-Diaminopyrimidine nucleoside triphosphate => 2,5-Diamino-6-(5-triphosphoryl-3,4-trihydroxy-2-oxopentyl)- amino-4-oxopyrimidine  (cytosol)
   Genes: ECMP0210179_RS12020 or (ECMP0210179_RS20690 or WP_001685694.1)

29. 2-Amino-4-Hydroxy-6- (Erythro-1, 2, 3-Trihydroxypropyl) Dihydropteridine Triphosphate 7, 8-8, 9-Dihydrolase, EC 3.5.4.16
   7,8-dihydroneopterin 3-triphosphate(4-) + H2O => 2,5-Diamino-6-(5-triphosphoryl-3,4-trihydroxy-2-oxopentyl)- amino-4-oxopyrimidine  (cytosol)
   Genes: ECMP0210179_RS12020 or (ECMP0210179_RS20690 or WP_001685694.1)

Genes: ECMP0210179_RS18585, WP_001402578.1, 1116063.3.1143.peg, 1116063.3.2001_22.peg, 1116063.3.3788_21.peg, ECMP0210179_RS02165, WP_001408452.1, 1116063.3.3200.peg, ECMP0210179_RS08705, WP_000624375.1, ECMP0210179_RS00755, 1116063.3.147_12.peg, 1116063.3.2558_11_19.peg, 1116063.3.3475_7.peg, ECMP0210179_RS18055, WP_000764731.1, WP_000445231.1, 1116063.3.3610.peg, ECMP0210179_RS13790, WP_001028614.1, ECMP0210179_RS12855, WP_001685460.1, ECMP0210179_RS16505, ECMP0210179_RS06500, WP_001599337.1, 1116063.3.247.peg, WP_000007523.1, ECMP0210179_RS22185, ECMP0210179_RS02875, ECMP0210179_RS12020, WP_001685694.1, ECMP0210179_RS20690